One subsystem of Hyphomicrobium-nitrativorans (paromita98/RECONSTRUCTION-OF-GENOME-SCALE-METABOLIC-MODEL), a genome-scale metabolic model of Hyphomicrobium nitrativorans: 8 reactions and 1 gene.

reaction | equation | compartment | EC | gene rule | PMID
L-Arabinono-1,5-lactone lactonohydrolase | H2O + L-Arabinono-1,5-lactone => H+ + L-Arabinonate | cytosol | 3.1.1.17 | - | -
L-Gulono-1,4-lactone lactonohydrolase | H2O + L-Gulonolactone <=> H+ + Gulonate | cytosol | 3.1.1.17 | - | -
epsilon-Caprolactone lactonohydrolase | H2O + 2-Oxepanone => H+ + 6-Hydroxyhexanoate | cytosol | 3.1.1.17 | - | -
L-Dehydroascorbate lactonohydrolase | H2O + Dehydroascorbate => 2,3-Dioxo-L-gulonate | cytosol | 3.1.1.17 | - | -
D-glucose:ubiquinone oxidoreductase | D-Glucose + Q => Gluconolactone + QH2 | cytosol | 1.1.5.2 | NC_022997_1_297054_298892 | -
D-Glucono-1,5-lactone lactonohydrolase | H2O + Gluconolactone => H+ + GLCN | cytosol | 3.1.1.17 | - | -
D-glucose:ubiquinone oxidoreductase | beta-D-Glucose + Q => Gluconolactone + QH2 | cytosol | 1.1.5.2 | NC_022997_1_297054_298892 | -
D-glucose:ubiquinone oxidoreductase | Q + ALPHA-D-GLUCOSE => Gluconolactone + QH2 | cytosol | 1.1.5.2 | NC_022997_1_297054_298892 | -

Subsystem: glucose degradation (oxidative)